Phosphatidylethanolamine Biosynthesis PE(16:0/18:4(6Z,9Z,12Z,15Z)) (SMP0071377, PW072393)

Organism: Mus musculus
Category: Metabolite Pathway / Metabolic
Propagated by homology from PW016026

Summary:
Phosphatidylethanolamines (PE) are a class of phospholipids that incorporate a phosphoric acid headgroup into a diacylglycerol backbone. They are the second most abundant phospholipid in eukaryotic cell membranes, and contrary to phosphatidylcholine, it is concentrated with phosphatidylserine in the cell membrane's inner leaflet. In the visualization, all enzymes that are dark green in colour are membrane-localized. The first pathway synthesizes phosphatidylethanolamine from ethanolamine via the Kennedy pathway. First, the cytosol-localized enzyme choline/ethanolamine kinase catalyzes the conversion of choline into phosphocholine. Second, choline-phosphate cytidylyltransferase, localized to the endoplasmic reticulum membrane, catalyzes the conversion of phosphocholine to CDP-choline. Last, choline/ethanolaminephosphotransferase catalyzes phosphatidylcholine biosynthesis from CDP-choline. It requires either magnesium or manganese ions as cofactors. Phosphatidylethanolamine is also synthesized from phosphatidylserine at the mitochondrial inner membrane by phosphatidylserine decarboxylase. Phosphatidylserine, itself, is synthesized using a base-exchange reaction with phosphatidylcholine. This reaction is catalyzed by phosphatidylserine synthase which is located in the endoplasmic reticulum membrane.

Reactions:
1. PC(16:0/18:4(6Z,9Z,12Z,15Z)) + L-Serine => Choline + PS(16:0/18:4(6Z,9Z,12Z,15Z)); enzyme: Phosphatidylserine synthase 1 (Ptdss1); EC 2.7.8.-
2. Transport: PS(16:0/18:4(6Z,9Z,12Z,15Z)) [Endoplasmic Reticulum Membrane] => PS(16:0/18:4(6Z,9Z,12Z,15Z)) [Mitochondrial Inner Membrane]
3. PS(16:0/18:4(6Z,9Z,12Z,15Z)) => Carbon dioxide + PE(16:0/18:4(6Z,9Z,12Z,15Z)); enzyme: Phosphatidylserine decarboxylase proenzyme, mitochondrial (Pisd)
4. Transport: PE(16:0/18:4(6Z,9Z,12Z,15Z)) [Endoplasmic Reticulum Membrane] => PE(16:0/18:4(6Z,9Z,12Z,15Z)) [Mitochondrial Inner Membrane]
5. Ethanolamine + Adenosine triphosphate => Adenosine diphosphate + Hydrogen Ion + O-Phosphoethanolamine; enzyme: Choline kinase alpha (Chka); EC 2.7.1.82
6. Cytidine triphosphate + O-Phosphoethanolamine => CDP-Ethanolamine + Pyrophosphate; enzyme: Ethanolamine-phosphate cytidylyltransferase (Pcyt2); EC 2.7.7.14
7. DG(16:0/18:4(6Z,9Z,12Z,15Z)/0:0) + CDP-Ethanolamine => Cytidine monophosphate + PE(16:0/18:4(6Z,9Z,12Z,15Z)); enzyme: Choline/ethanolaminephosphotransferase 1 (Cept1)

Linked pathways:
Phosphatidylcholine Biosynthesis via PC(16:0/18:4(6Z,9Z,12Z,15Z))

Proteins:
Phosphatidylserine synthase 1 (Ptdss1, Q99LH2); Ethanolamine-phosphate cytidylyltransferase (Pcyt2, Q922E4); Choline kinase alpha (Chka, O54804); Choline/ethanolaminephosphotransferase 1 (Cept1, Q8BGS7); Phosphatidylserine decarboxylase proenzyme, mitochondrial (Pisd, Q8BSF4)

Metabolites:
Adenosine diphosphate; Adenosine triphosphate; CDP-Ethanolamine; Carbon dioxide; Choline; Cytidine monophosphate; Cytidine triphosphate; DG(16:0/18:4(6Z,9Z,12Z,15Z)/0:0); Ethanolamine; Hydrogen Ion; L-Serine; O-Phosphoethanolamine; PC(16:0/18:4(6Z,9Z,12Z,15Z)); PE(16:0/18:4(6Z,9Z,12Z,15Z)); PS(16:0/18:4(6Z,9Z,12Z,15Z)); Pyrophosphate

References:
PMID 19468303, PMID 15489334, PMID 15161093, PMID 21183079, PMID 10432300, PMID 16141072, PMID 6862014